One subsystem of al1.chip19-batch13.240401_constrained (YahyaFarooqi/AntiGEM), a genome-scale metabolic model of Bacillus subtilis subsp. subtilis str. 168: 3 reactions and 2 genes.
The model file names no subsystems; reactions are grouped by the subsystem or pathway that their identifiers have in BiGG, VMH, KEGG or MetaCyc, so a group may be only a fragment of its pathway.

1. Allantoin transport in via proton symport
   Allantoin [extracellular space] + H+ [extracellular space] => Allantoin [cytosol] + H+ [cytosol] Closed in the default model.

2. Deoxyguanosine kinase, EC 2.7.1.74, 2.7.1.145, 2.7.1.113
   ATP + Deoxyguanosine => ADP + DGMP + H+  (cytosol)
   Genes: dgk

3. Deoxyadenosine kinase, EC 2.7.1.74, 2.7.1.145, 2.7.1.76
   ATP + Deoxyadenosine => ADP + DAMP + H+  (cytosol)
   Genes: dck Closed in the default model.

Genes: dgk, dck

Subsystem: Purine metabolism